One subsystem of SRR22360817_bin.27 (ParkinsonLab/Chicken_microbiome), a genome-scale metabolic model of an organism or community that the file does not name: 7 reactions and 1 gene.

1. L-Aspartate:2-oxoglutarate aminotransferase, EC 2.6.1.1
   2-Oxoglutarate + L-Aspartate <=> L-Glutamate + Oxaloacetate  (cytosol)
   Genes: k141_52653_1279_155

2. L-Phenylalanine:2-oxoglutarate aminotransferase, EC 2.6.1.1, 2.6.1.57, 2.6.1.27
   2-Oxoglutarate + L-Phenylalanine <=> L-Glutamate + Phenylpyruvate  (cytosol)
   Genes: k141_52653_1279_155

3. L-Tyrosine:2-oxoglutarate aminotransferase, EC 2.6.1.1
   2-Oxoglutarate + L-Tyrosine <=> L-Glutamate + p-hydroxyphenylpyruvate  (cytosol)
   Genes: k141_52653_1279_155

4. L-Cysteine:2-oxoglutarate aminotransferase, EC 2.6.1.1
   2-Oxoglutarate + L-Cysteine <=> L-Glutamate + Mercaptopyruvate  (cytosol)
   Genes: k141_52653_1279_155

5. L-Cysteate:2-oxoglutarate aminotransferase, EC 2.6.1.1
   2-Oxoglutarate + L-Cysteate <=> L-Glutamate + 3-Sulfopyruvate  (cytosol)
   Genes: k141_52653_1279_155

6. 3-Sulfino-L-alanine:2-oxoglutarate aminotransferase, EC 2.6.1.1
   2-Oxoglutarate + 3-Sulfinoalanine <=> L-Glutamate + 3-Sulfinopyruvate  (cytosol)
   Genes: k141_52653_1279_155

7. L-erythro-4-Hydroxyglutamate:2-oxoglutarate aminotransferase, EC 2.6.1.1
   2-Oxoglutarate + (2S,4R)-2-amino-4-hydroxypentanedioate <=> L-Glutamate + (2R)-2-hydroxy-4-oxopentanedioate  (cytosol)
   Genes: k141_52653_1279_155

Subsystem: TCA cycle VIII (Chlamydia)